Amino sugar and nucleotide sugar metabolism - Escherichia coli ATCC 8739
KEGG pathway ecl00520
Organism: Escherichia coli ATCC 8739 (Prokaryotes > Bacteria > Enterobacteria > Escherichia)
Genes are placed on KEGG's reference pathway by orthology. The organism may not use every step.
Class: Metabolism > Glycan biosynthesis and metabolism

UDP-MurNAc biosynthesis, Fru-6P => UDP-MurNAc (module M00995, complete in this genome):
(1) D-Fructose 6-phosphate => D-Glucosamine 6-phosphate. L-Glutamine + D-Fructose 6-phosphate <=> L-Glutamate + D-Glucosamine 6-phosphate (R00768, EC 2.6.1.16). Catalysed by glutamine---fructose-6-phosphate transaminase (isomerizing): EcolC_4265.
(2) D-Glucosamine 6-phosphate <=> alpha-D-Glucosamine 1-phosphate. alpha-D-Glucosamine 1-phosphate <=> D-Glucosamine 6-phosphate (R02060, EC 5.4.2.10). Catalysed by phosphoglucosamine mutase: EcolC_0524.
(3) alpha-D-Glucosamine 1-phosphate => N-Acetyl-alpha-D-glucosamine 1-phosphate. Acetyl-CoA + alpha-D-Glucosamine 1-phosphate <=> CoA + N-Acetyl-alpha-D-glucosamine 1-phosphate (R05332, EC 2.3.1.157). Catalysed by bifunctional UDP-N-acetylglucosamine pyrophosphorylase / glucosamine-1-phosphate N-acetyltransferase: EcolC_4264.
(4) N-Acetyl-alpha-D-glucosamine 1-phosphate => UDP-N-acetyl-alpha-D-glucosamine. UTP + N-Acetyl-alpha-D-glucosamine 1-phosphate <=> Diphosphate + UDP-N-acetyl-alpha-D-glucosamine (R00416, EC 2.7.7.23). Catalysed by bifunctional UDP-N-acetylglucosamine pyrophosphorylase / glucosamine-1-phosphate N-acetyltransferase: EcolC_4264.
(5) UDP-N-acetyl-alpha-D-glucosamine => UDP-N-acetyl-3-(1-carboxyvinyl)-D-glucosamine. Phosphoenolpyruvate + UDP-N-acetyl-alpha-D-glucosamine <=> UDP-N-acetyl-3-(1-carboxyvinyl)-D-glucosamine + Orthophosphate (R00660, EC 2.5.1.7). Catalysed by UDP-N-acetylglucosamine 1-carboxyvinyltransferase: EcolC_0511.
(6) UDP-N-acetyl-3-(1-carboxyvinyl)-D-glucosamine => UDP-N-acetylmuramate. UDP-N-acetylmuramate + NAD+ <=> UDP-N-acetyl-3-(1-carboxyvinyl)-D-glucosamine + NADH + H+ (R03191, EC 1.3.1.98). Catalysed by UDP-N-acetylmuramate dehydrogenase: EcolC_4048. Alternatively: UDP-N-acetylmuramate + NADP+ <=> UDP-N-acetyl-3-(1-carboxyvinyl)-D-glucosamine + NADPH + H+ (R03192, EC 1.3.1.98). Catalysed by UDP-N-acetylmuramate dehydrogenase: EcolC_4048.

UDP-Glc biosynthesis, Glc => UDP-Glc (module M00549, complete in this genome):
(1) alpha-D-Glucose => alpha-D-Glucose 6-phosphate. ATP + alpha-D-Glucose <=> ADP + alpha-D-Glucose 6-phosphate (R01786, EC 2.7.1.2). Catalysed by glucokinase: EcolC_1281.
(2) alpha-D-Glucose 6-phosphate <=> D-Glucose 1-phosphate. D-Glucose 1-phosphate <=> alpha-D-Glucose 6-phosphate (R00959, EC 5.4.2.2). Catalysed by phosphoglucomutase: EcolC_2968.
(3) D-Glucose 1-phosphate <=> UDP-glucose. UTP + D-Glucose 1-phosphate <=> Diphosphate + UDP-glucose (R00289, EC 2.7.7.9). Catalysed by UTP--glucose-1-phosphate uridylyltransferase: EcolC_1600, EcolC_2391.

GDP-Man biosynthesis, Fru-6P => GDP-Man (module M01000, complete in this genome):
(1) D-Fructose 6-phosphate <=> D-Mannose 6-phosphate. D-Mannose 6-phosphate <=> D-Fructose 6-phosphate (R00772, EC 5.3.1.8). Catalysed by mannose-6-phosphate isomerase: EcolC_2017.
(2) D-Mannose 6-phosphate <=> D-Mannose 1-phosphate (R01818, EC 5.4.2.8). Catalysed by phosphomannomutase: EcolC_1593.
(3) D-Mannose 1-phosphate <=> GDP-mannose. GTP + D-Mannose 1-phosphate <=> Diphosphate + GDP-mannose (R00885, EC 2.7.7.13). Catalysed by mannose-1-phosphate guanylyltransferase: EcolC_1592.

UDP-Gal biosynthesis, Gal => UDP-Gal (module M00554, complete in this genome):
(1) alpha-D-Galactose => alpha-D-Galactose 1-phosphate. ATP + alpha-D-Galactose <=> ADP + alpha-D-Galactose 1-phosphate (R01092, EC 2.7.1.6). Catalysed by galactokinase: EcolC_2905.
(2) alpha-D-Galactose 1-phosphate <=> UDP-alpha-D-galactose. UDP-glucose + alpha-D-Galactose 1-phosphate <=> D-Glucose 1-phosphate + UDP-alpha-D-galactose (R00955, EC 2.7.7.12). Catalysed by UDPglucose--hexose-1-phosphate uridylyltransferase: EcolC_2904.

Further reactions:
* 1,6-Anhydro-N-acetyl-beta-muramate => N-Acetylmuramic acid 6-phosphate. ATP + 1,6-Anhydro-N-acetyl-beta-muramate + H2O <=> ADP + N-Acetylmuramic acid 6-phosphate (R12755, EC 2.7.1.170). Catalysed by anhydro-N-acetylmuramic acid kinase: EcolC_1989.
* UDP-glucose => UDP-glucuronate. UDP-glucose + H2O + 2 NAD+ <=> UDP-glucuronate + 2 NADH + 2 H+ (R00286, EC 1.1.1.22). Catalysed by UDPglucose 6-dehydrogenase: EcolC_1614.
* N-Acetyl-D-glucosamine => N-Acetyl-D-glucosamine 6-phosphate. ATP + N-Acetyl-D-glucosamine <=> ADP + N-Acetyl-D-glucosamine 6-phosphate (R01201, EC 2.7.1.59). Catalysed by N-acetylglucosamine kinase: EcolC_2482.
* UDP-glucose <=> UDP-alpha-D-galactose (R00291, EC 5.1.3.2). Catalysed by UDP-glucose 4-epimerase: EcolC_2903, EcolC_3183.
* D-Glucosamine 6-phosphate => D-Fructose 6-phosphate. D-Glucosamine 6-phosphate + H2O <=> D-Fructose 6-phosphate + Ammonia (R00765, EC 3.5.99.6). Catalysed by glucosamine-6-phosphate deaminase: EcolC_2978.
* UDP-N-acetyl-alpha-D-glucosamine <=> UDP-N-acetyl-D-mannosamine (R00420, EC 5.1.3.14). Catalysed by UDP-N-acetylglucosamine 2-epimerase (non-hydrolysing): EcolC_4217.
* Chitin => N-Acetyl-D-glucosamine. Chitin + H2O <=> N-Acetyl-D-glucosamine + Chitin (R01206, EC 3.2.1.14). Catalysed by bifunctional chitinase/lysozyme: EcolC_0375.
* N-Acetyl-D-mannosamine => N-Acetyl-D-mannosamine 6-phosphate. ATP + N-Acetyl-D-mannosamine <=> ADP + N-Acetyl-D-mannosamine 6-phosphate (R02705, EC 2.7.1.60). Catalysed by N-acylmannosamine kinase: EcolC_0484.
* N-Acetyl-D-mannosamine 6-phosphate <=> N-Acetyl-D-glucosamine 6-phosphate. N-Acetyl-D-glucosamine 6-phosphate <=> N-Acetyl-D-mannosamine 6-phosphate (R02087, EC 5.1.3.9). Catalysed by N-acylglucosamine-6-phosphate 2-epimerase: EcolC_0483.
* N-Acetyl-D-glucosamine 6-phosphate => D-Glucosamine 6-phosphate. N-Acetyl-D-glucosamine 6-phosphate + H2O <=> D-Glucosamine 6-phosphate + Acetate (R02059, EC 3.5.1.25). Catalysed by N-acetylglucosamine-6-phosphate deacetylase: EcolC_2979.
* N-Acetyl-D-glucosamine => N-Acetyl-D-glucosamine 6-phosphate. Protein N(pi)-phospho-L-histidine + N-Acetyl-D-glucosamine <=> Protein histidine + N-Acetyl-D-glucosamine 6-phosphate (R05199, EC 2.7.1.193). Catalysed by sugar PTS system EIIA component: EcolC_1261; N-acetylglucosamine PTS system EIICBA or EIICB component: EcolC_2977.
* Chitin => Chitobiose. Chitin + H2O <=> Chitobiose + Chitin (R02334, EC 3.2.1.14). Catalysed by bifunctional chitinase/lysozyme: EcolC_0375.
* Chitobiose => N-Acetyl-D-glucosamine. Chitobiose + H2O <=> 2 N-Acetyl-D-glucosamine (R00022, EC 3.2.1.52). Catalysed by beta-N-acetylhexosaminidase: EcolC_2494.
* N-Acetylmuramic acid 6-phosphate <=> N-Acetyl-D-glucosamine 6-phosphate. (R)-Lactate + N-Acetyl-D-glucosamine 6-phosphate <=> N-Acetylmuramic acid 6-phosphate + H2O (R08555, EC 4.2.1.126). Catalysed by N-acetylmuramic acid 6-phosphate etherase: EcolC_1251.
* N-Acetylmuramate => N-Acetylmuramic acid 6-phosphate. N-Acetylmuramate + Protein N(pi)-phospho-L-histidine <=> N-Acetylmuramic acid 6-phosphate + Protein histidine (R08559, EC 2.7.1.192). Catalysed by sugar PTS system EIIA component: EcolC_1261; N-acetylmuramic acid PTS system EIICB component: EcolC_1250.
* alpha-D-Glucose 6-phosphate <=> beta-D-Fructose 6-phosphate (R02740, EC 5.3.1.9). Catalysed by glucose-6-phosphate isomerase: EcolC_4005.
* alpha-D-Glucose 6-phosphate <=> D-Fructose 6-phosphate (R13199, EC 5.3.1.9). Catalysed by glucose-6-phosphate isomerase: EcolC_4005.
* D-Glucose 1-phosphate <=> ADP-glucose. ATP + D-Glucose 1-phosphate <=> Diphosphate + ADP-glucose (R00948, EC 2.7.7.27). Catalysed by glucose-1-phosphate adenylyltransferase: EcolC_0282.
* D-Glucose 1-phosphate => dTDP-glucose. dTTP + D-Glucose 1-phosphate <=> Diphosphate + dTDP-glucose (R02328, EC 2.7.7.24). Catalysed by glucose-1-phosphate thymidylyltransferase: EcolC_1603, EcolC_4214.
* D-Mannose => D-Mannose 6-phosphate. Protein N(pi)-phospho-L-histidine + D-Mannose <=> Protein histidine + D-Mannose 6-phosphate (R02630, EC 2.7.1.191). Catalysed by mannose PTS system EIIC component: EcolC_1814; mannose PTS system EIID component: EcolC_1813.
* D-Fructose => D-Fructose 6-phosphate. ATP + D-Fructose <=> ADP + D-Fructose 6-phosphate (R00760, EC 2.7.1.4). Catalysed by fructokinase: EcolC_3238.
* D-Glucose => alpha-D-Glucose 6-phosphate. Protein N(pi)-phospho-L-histidine + D-Glucose <=> Protein histidine + alpha-D-Glucose 6-phosphate (R02738, EC 2.7.1.199). Catalysed by sugar PTS system EIIA component: EcolC_1261; glucose PTS system EIICB or EIICBA component: EcolC_2500.
* N-Acetyl-D-galactosamine => N-Acetyl-D-galactosamine 6-phosphate. N-Acetyl-D-galactosamine + Protein N(pi)-phospho-L-histidine <=> N-Acetyl-D-galactosamine 6-phosphate + Protein histidine (R08366, EC 2.7.1.-). Catalysed by N-acetylgalactosamine PTS system EIIA component: EcolC_0564; N-acetylgalactosamine PTS system EIIB component: EcolC_0567; N-acetylgalactosamine PTS system EIIC component: EcolC_0566; N-acetylgalactosamine PTS system EIID component: EcolC_0565.
* N-Acetyl-D-galactosamine 6-phosphate => D-Galactosamine 6-phosphate. N-Acetyl-D-galactosamine 6-phosphate + H2O <=> D-Galactosamine 6-phosphate + Acetate (R05168, EC 3.5.1.-). Catalysed by N-acetylgalactosamine-6-phosphate deacetylase: EcolC_0563.
* D-Galactosamine => D-Galactosamine 6-phosphate. D-Galactosamine + Protein N(pi)-phospho-L-histidine <=> D-Galactosamine 6-phosphate + Protein histidine (R08367, EC 2.7.1.-). Catalysed by N-acetylgalactosamine PTS system EIIA component: EcolC_0564; galactosamine PTS system EIIB component: EcolC_0560; galactosamine PTS system EIIC component: EcolC_0559; galactosamine PTS system EIID component: EcolC_0558.

Modules complete in this genome:
* UDP-Glc biosynthesis, Glc => UDP-Glc (M00549)
* UDP-Gal biosynthesis, Gal => UDP-Gal (M00554)
* UDP-GlcNAc biosynthesis, prokaryotes, Fru-6P => UDP-GlcNAc (M00909)
* UDP-MurNAc biosynthesis, Fru-6P => UDP-MurNAc (M00995)
* GDP-Man biosynthesis, Fru-6P => GDP-Man (M01000)
